One subsystem of MGYG000311580.gff (ParkinsonLab/ChickenGIT_modeling), a genome-scale metabolic model of an organism or community that the file does not name: 3 reactions and 2 genes.

reaction | equation | compartment | EC | gene rule | PMID
O-acetyl-L-homoserine:methanethiol 3-amino-3-carboxypropyltransferase | MTTL + O-Acetyl-L-homoserine → H+ + L-Methionine + Acetate | cytosol | 2.5.1.49 | MGYG000311580_1_145716_144442 | -
O-acetyl-L-homoserine:hydrogen sulfide S-(3-amino-3-carboxypropyl)transferase | O-Acetyl-L-homoserine + H2S → Acetate + Homocysteine | cytosol | 2.5.1.49 | MGYG000311580_1_145716_144442 | -
O3-acetyl-L-serine:thiosulfate 2-amino-2-carboxyethyltransferase (reducing, L-cysteine-forming) | O-Acetyl-L-serine + H2S2O3 + trdrd → H+ + Acetate + L-Cysteine + Sulfite + trdox | cytosol | 2.5.1.49 | MGYG000311580_1_144347_143433 or MGYG000311580_1_145716_144442 | -

Subsystem: S-methyl-5-thio-alpha-D-ribose 1-phosphate degradation II